EMBL GEMs Enterococcus mundtii QU 25 QU25: Nucleotide Salvage Pathway
Organism: Enterococcus mundtii QU 25 QU25
77 reactions and 35 genes.
The model file names no subsystems; reactions are grouped by the subsystem or pathway that their identifiers have in BiGG, VMH, KEGG or MetaCyc, so a group may be only a fragment of its pathway.

reaction | equation | compartment | EC | gene rule | PMID
Adenylate kinase | AMP + ATP ⇌ 2 ADP | cytosol | 2.7.4.3 | WP_023518902.1 | -
Adentylate kinase (GTP) | AMP + GTP ⇌ ADP + GDP | cytosol | 2.7.4.4 | WP_023518902.1 | -
ATP amine hydrolysis (spontaneous) | ATP + H+ + H2O → ITP + Ammonium | cytosol | 3.5.4.18 | none (spontaneous) | -
Adentylate kinase (ITP) | AMP + ITP ⇌ ADP + IDP | cytosol | - | WP_023518902.1 | -
Nucleoside-triphosphatase (ITP) | H2O + ITP → H+ + IDP + Phosphate | cytosol | 3.6.1.5 | WP_010734104.1 | -
Nucleoside triphosphate pyrophosphorylase (itp) | H2O + ITP → H+ + IMP + Diphosphate | cytosol | 3.6.1.8 | WP_041684412.1 | -
5'-nucleotidase (IMP) | H2O + IMP → Inosine + Phosphate | cytosol | 3.1.3.5 | WP_023519243.1 | -
Purine-nucleoside phosphorylase (Inosine) | Inosine + Phosphate ⇌ Hypoxanthine + Alpha-D-Ribose 1-phosphate | cytosol | 2.4.2.15 | WP_010734481.1 or EM4838_RS14600 [WP_010734482_1] | -
Hypoxanthine phosphoribosyltransferase (Hypoxanthine) | Hypoxanthine + 5-Phospho-alpha-D-ribose 1-diphosphate → IMP + Diphosphate | cytosol | 2.4.2.8 | hpt [WP_010734122_1] | -
Purine-nucleoside phosphorylase (Deoxyinosine) | Deoxyinosine + Phosphate ⇌ 2-Deoxy-D-ribose 1-phosphate + Hypoxanthine | cytosol | 2.4.2.4 | WP_010734481.1 or EM4838_RS14600 [WP_010734482_1] | -
Deoxyuridine phosphorylase | Deoxyuridine + Phosphate ⇌ 2-Deoxy-D-ribose 1-phosphate + Uracil | cytosol | 2.4.2.4 | EM4838_RS14600 [WP_010734482_1] or WP_023518894.1 | -
Purine-nucleoside phosphorylase (Deoxyadenosine) | Deoxyadenosine + Phosphate ⇌ 2-Deoxy-D-ribose 1-phosphate + Adenine | cytosol | 2.4.2.1 | WP_010734481.1 or EM4838_RS14600 [WP_010734482_1] | -
Purine-nucleoside phosphorylase (Deoxyguanosine) | Deoxyguanosine + Phosphate ⇌ 2-Deoxy-D-ribose 1-phosphate + Guanine | cytosol | 2.4.2.4 | WP_010734481.1 or EM4838_RS14600 [WP_010734482_1] | -
Thymidine phosphorylase | Phosphate + Thymidine ⇌ 2-Deoxy-D-ribose 1-phosphate + Thymine | cytosol | 2.4.2.4 | WP_023518894.1 | -
Guanine phosphoribosyltransferase | Guanine + 5-Phospho-alpha-D-ribose 1-diphosphate → GMP + Diphosphate | cytosol | 2.4.2.8 | hpt [WP_010734122_1] | -
Guanylate kinase (GMP:ATP) | ATP + GMP ⇌ ADP + GDP | cytosol | 2.7.4.8 | WP_010734096.1 or WP_023519683.1 | -
5'-nucleotidase (GMP) | GMP + H2O → Guanosine + Phosphate | cytosol | 3.1.3.5 | WP_023519243.1 or WP_023519717.1 | -
Purine-nucleoside phosphorylase (Guanosine) | Guanosine + Phosphate ⇌ Guanine + Alpha-D-Ribose 1-phosphate | cytosol | 2.4.2.15 | WP_010734481.1 or EM4838_RS14600 [WP_010734482_1] | -
Purine-nucleoside phosphorylase (Adenosine) | Adenosine + Phosphate ⇌ Adenine + Alpha-D-Ribose 1-phosphate | cytosol | 2.4.2.1 | WP_010734481.1 or EM4838_RS14600 [WP_010734482_1] | -
Adenine deaminase | Adenine + H+ + H2O → Hypoxanthine + Ammonium | cytosol | 3.5.4.2 | WP_023520402.1 or WP_023520446.1 | -
Adenine phosphoribosyltransferase | Adenine + 5-Phospho-alpha-D-ribose 1-diphosphate → AMP + Diphosphate | cytosol | 2.4.2.8 | purR [WP_010734088_1] or EM4838_RS06000 [WP_010735573_1] | -
Purine-nucleoside phosphorylase (Xanthosine) | Phosphate + Xanthosine ⇌ Alpha-D-Ribose 1-phosphate + Xanthine | cytosol | 2.4.2.1 | WP_010734481.1 or EM4838_RS14600 [WP_010734482_1] | -
Pyrimidine-nucleoside phosphorylase (uracil) | Phosphate + Uridine ⇌ Alpha-D-Ribose 1-phosphate + Uracil | cytosol | 2.4.2.3 | WP_023518894.1 | -
Uracil phosphoribosyltransferase | 5-Phospho-alpha-D-ribose 1-diphosphate + Uracil → Diphosphate + UMP | cytosol | 2.4.2.9 | upp [WP_010736621_1] or WP_041684200.1 | -
5'-nucleotidase (UMP) | H2O + UMP → Phosphate + Uridine | cytosol | 3.1.3.5 | WP_010734364.1 or WP_023519243.1 or WP_023519717.1 | -
Uridine kinase  ATPUridine | ATP + Uridine → ADP + H+ + UMP | cytosol | 2.7.1.48 | udk [WP_010734363_1] | -
UMP kinase | ATP + UMP ⇌ ADP + UDP | cytosol | 2.7.4.4 | pyrH [WP_010735186_1] or WP_010735770.1 | -
Uridine kinase (GTP:Uridine) | GTP + Uridine → GDP + H+ + UMP | cytosol | 2.7.1.48 | udk [WP_010734363_1] | -
Xanthine dehydrogenase | H2O + Nicotinamide adenine dinucleotide + Xanthine → H+ + Nicotinamide adenine dinucleotide - reduced + Urate | cytosol | 1.17.1.4 | - | -
Xanthine phosphoribosyltransferase | 5-Phospho-alpha-D-ribose 1-diphosphate + Xanthine → Diphosphate + Xanthosine 5'-phosphate | cytosol | 2.4.2.8 | EM4838_RS05445 [WP_019723458_1] | -
5'-nucleotidase (XMP) | H2O + Xanthosine 5'-phosphate → Phosphate + Xanthosine | cytosol | 3.1.3.5 | WP_023519243.1 or WP_023519717.1 | -
Cytidylate kinase (CMP) | ATP + CMP ⇌ ADP + CDP | cytosol | 2.7.4.25 | WP_010735770.1 | -
Nucleoside-diphosphate kinase (ATP:CDP) | ATP + CDP ⇌ ADP + CTP | cytosol | 2.7.4.6 | ndk [WP_010734714_1] | -
Nucleoside-triphosphatase (CTP) | CTP + H2O → CDP + H+ + Phosphate | cytosol | 3.6.1.5 | WP_010734104.1 | -
Ribonucleoside-diphosphate reductase (CDP) | CDP + Reduced thioredoxin → DCDP + H2O + Oxidized thioredoxin | cytosol | 1.17.4.1 | trxA [WP_010734835_1] or (nrdF [WP_010734316_1] and WP_023520327.1) | -
Cytidylate kinase (dCMP) | ATP + DCMP ⇌ ADP + DCDP | cytosol | 2.7.4.25 | WP_010735770.1 | -
Nucleoside-diphosphate kinase (ATP:dCDP) | ATP + DCDP ⇌ ADP + DCTP | cytosol | 2.7.4.6 | ndk [WP_010734714_1] | -
Ribonucleoside triphosphate reductase  CTP | CTP + Reduced thioredoxin → DCTP + H2O + Oxidized thioredoxin | cytosol | 1.17.4.2 | WP_019723769.1 | -
Deoxyadenylate kinase | ATP + DAMP ⇌ ADP + DADP | cytosol | 2.7.4.3 | WP_023518902.1 or WP_023519478.1 | -
Nucleoside-diphosphate kinase (ATP:dADP) | ATP + DADP ⇌ ADP + DATP | cytosol | 2.7.4.6 | ndk [WP_010734714_1] | -
DATP amine hydrolysis (spontaneous) | DATP + H+ + H2O → DITP + Ammonium | cytosol | - | none (spontaneous) | -
Nucleoside triphosphate pyrophosphorylase (ditp) | DITP + H2O → DIMP + H+ + Diphosphate | cytosol | 3.6.1.66 | WP_041684412.1 | -
5'-nucleotidase (dIMP) | DIMP + H2O → Deoxyinosine + Phosphate | cytosol | - | - | -
Deoxyguanylate kinase (dGMP:ATP) | ATP + DGMP ⇌ ADP + DGDP | cytosol | 2.7.4.8 | WP_010734096.1 or WP_023519683.1 | -
Nucleoside-diphosphate kinase (ATP:dGDP) | ATP + DGDP ⇌ ADP + DGTP | cytosol | 2.7.4.6 | ndk [WP_010734714_1] | -
GTP amine hydrolysis (spontaneous) | GTP + H+ + H2O → Ammonium + XTP | cytosol | - | none (spontaneous) | -
Nucleoside triphosphate pyrophosphorylase (xtp) | H2O + XTP → H+ + Diphosphate + Xanthosine 5'-phosphate | cytosol | 3.6.1.66 | WP_041684412.1 | -
Nucleoside-diphosphate kinase (ATP:GDP) | ATP + GDP ⇌ ADP + GTP | cytosol | 2.7.4.6 | ndk [WP_010734714_1] | -
Nucleoside-diphosphate kinase (ATP:UDP) | ATP + UDP ⇌ ADP + UTP | cytosol | 2.7.4.6 | ndk [WP_010734714_1] | -
Ribonucleoside triphosphate reductase  UTP | Reduced thioredoxin + UTP → DUTP + H2O + Oxidized thioredoxin | cytosol | 1.17.4.2 | WP_019723769.1 | -
DUTP diphosphatase | DUTP + H2O → DUMP + H+ + Diphosphate | cytosol | 3.6.1.23 | EM4838_RS13535 [WP_010734058_1] | -
5'-nucleotidase (dUMP) | DUMP + H2O → Deoxyuridine + Phosphate | cytosol | 3.1.3.89 | WP_010734364.1 or WP_023519717.1 | -
Deoxyuridine kinase (ATP:Deoxyuridine) | ATP + Deoxyuridine → ADP + DUMP + H+ | cytosol | 2.7.1.21 | EM4838_RS11555 [WP_010736627_1] | -
Thymidylate synthase | DUMP + 5,10-Methylenetetrahydrofolate → 7,8-Dihydrofolate + DTMP | cytosol | 2.1.1.45 | WP_023519479.1 | -
DTMP kinase | ATP + DTMP ⇌ ADP + DTDP | cytosol | 2.7.4.9 | WP_010736049.1 | -
Nucleoside-diphosphate kinase (ATP:dTDP) | ATP + DTDP ⇌ ADP + DTTP | cytosol | 2.7.4.6 | ndk [WP_010734714_1] | -
5'-nucleotidase (dTMP) | DTMP + H2O → Phosphate + Thymidine | cytosol | 3.1.3.89 | WP_010734364.1 or WP_023519717.1 | -
Thymidine kinase (ATP:thymidine) | ATP + Thymidine → ADP + DTMP + H+ | cytosol | 2.7.1.21 | EM4838_RS11555 [WP_010736627_1] | -
Uridylate kinase (dUMP) | ATP + DUMP ⇌ ADP + DUDP | cytosol | 2.7.4.9 | pyrH [WP_010735186_1] or WP_010735770.1 or WP_010736049.1 | -
Nucleoside-diphosphate kinase (ATP:dUDP) | ATP + DUDP ⇌ ADP + DUTP | cytosol | 2.7.4.6 | ndk [WP_010734714_1] | -
Nicotinate-nucleotide adenylyltransferase | ATP + H+ + Nicotinate D-ribonucleotide ⇌ Deamino-NAD+ + Diphosphate | cytosol | 2.7.7.18 | EM4838_RS04030 [WP_010735862_1] | -
5'-nucleotidase (dCMP) | DCMP + H2O → Deoxycytidine + Phosphate | cytosol | 3.1.3.89 | WP_023519717.1 | -
Deoxycytidine deaminase | Deoxycytidine + H+ + H2O → Deoxyuridine + Ammonium | cytosol | 3.5.4.5 | WP_010734488.1 | -
5'-nucleotidase (CMP) | CMP + H2O → Cytidine + Phosphate | cytosol | 3.1.3.91 | WP_023519243.1 or WP_023519717.1 | -
Cytidine deaminase | Cytidine + H+ + H2O → Ammonium + Uridine | cytosol | 3.5.4.5 | WP_010734488.1 | -
ATP:cytidine 5'-phosphotransferase | ATP + Cytidine → ADP + CMP + H+ | cytosol | 2.7.1.48 | udk [WP_010734363_1] | -
Cytidine kinase (GTP) | Cytidine + GTP → CMP + GDP + H+ | cytosol | 2.7.1.48 | udk [WP_010734363_1] | -
5'-nucleotidase (dAMP) | DAMP + H2O → Deoxyadenosine + Phosphate | cytosol | 3.1.3.89 | WP_023519717.1 | -
5'-nucleotidase (AMP) | AMP + H2O → Adenosine + Phosphate | cytosol | 3.1.3.5 | WP_023519243.1 or WP_023519717.1 | -
Adenosine kinase | Adenosine + ATP → ADP + AMP + H+ | cytosol | 2.7.1.74 | WP_010734707.1 or WP_023518902.1 | -
5'-nucleotidase (dGMP) | DGMP + H2O → Deoxyguanosine + Phosphate | cytosol | 3.1.3.89 | WP_023519717.1 | -
Nucleoside-triphosphatase (GTP) | GTP + H2O → GDP + H+ + Phosphate | cytosol | 3.6.5.6 | WP_010734104.1 | -
Ribonucleoside-diphosphate reductase (ADP) | ADP + Reduced thioredoxin → DADP + H2O + Oxidized thioredoxin | cytosol | 1.17.4.1 | trxA [WP_010734835_1] | -
Ribonucleoside-diphosphate reductase (GDP) | GDP + Reduced thioredoxin → DGDP + H2O + Oxidized thioredoxin | cytosol | 1.17.4.1 | trxA [WP_010734835_1] or (nrdF [WP_010734316_1] and WP_023520327.1) | -
Ribonucleoside-diphosphate reductase (UDP) | Reduced thioredoxin + UDP → DUDP + H2O + Oxidized thioredoxin | cytosol | 1.17.4.1 | trxA [WP_010734835_1] | -
Ribonucleoside triphosphate reductase  ATP | ATP + Reduced thioredoxin → DATP + H2O + Oxidized thioredoxin | cytosol | 1.17.4.2 | WP_019723769.1 | -
Ribonucleoside triphosphate reductase  GTP | GTP + Reduced thioredoxin → DGTP + H2O + Oxidized thioredoxin | cytosol | 1.17.4.2 | WP_019723769.1 | -